One subsystem of S. cerevisiae genome-scale model (biosustain/cameo), a genome-scale metabolic model of Saccharomyces cerevisiae S288C: 5 reactions and 4 genes.

1. GTP/GDP translocase, mitochondrial (electroneutral)
   GTP_C10H16N5O14P3 [cytoplasm] + GDP_C10H15N5O11P2 [mitochondrion] => GDP_C10H15N5O11P2 [cytoplasm] + GTP_C10H16N5O14P3 [mitochondrion] + H(+) [mitochondrion]
   Genes: GGC1

2. AKG transporter, mitochonrial
   2-oxoglutarate_C5H6O5 [cytoplasm] + citrate_C6H8O7 [mitochondrion] <=> citrate_C6H8O7 [cytoplasm] + 2-oxoglutarate_C5H6O5 [mitochondrion]
   Genes: YHM2

3. CoA transporter (mitochondrial)
   coenzyme A_C21H36N7O16P3S [cytoplasm] <=> coenzyme A_C21H36N7O16P3S [mitochondrion]
   Genes: LEU5

4. D-lactate/pyruvate antiport, mitochondrial
   D-lactate_C3H6O3 [cytoplasm] + pyruvate_C3H4O3 [mitochondrion] <=> pyruvate_C3H4O3 [cytoplasm] + D-lactate_C3H6O3 [mitochondrion]

5. UTP/UMP antiport
   UTP_C9H15N2O15P3 [cytoplasm] + UMP_C9H13N2O9P [mitochondrion] => UMP_C9H13N2O9P [cytoplasm] + 2 H(+) [mitochondrion] + UTP_C9H15N2O15P3 [mitochondrion]
   Genes: RIM2

Genes: GGC1, YHM2, LEU5, RIM2

Subsystem: Transport, Mitochondrial